Pathway: Acarbose and validamycin biosynthesis - Agrobacterium vitis VAR03-1
KEGG pathway avf00525
Organism: Agrobacterium vitis VAR03-1 (Prokaryotes > Bacteria > Alphaproteobacteria > Agrobacterium)
The steps and any description are KEGG's general ones. This genome's genes are matched to them by orthology.
Only part of this genome's gene assignments is listed here.
Class: Metabolism > Biosynthesis of other secondary metabolites

## Reactions
  alpha-D-Sedoheptulopyranose 7-phosphate => 2-epi-5-epi-Valiolone. alpha-D-Sedoheptulopyranose 7-phosphate <=> 2-epi-5-epi-Valiolone + Orthophosphate (R10937, EC 4.2.3.152). Catalysed by 2-epi-5-epi-valiolone synthase: aroB (RvVAR031_pl04730).
  2-epi-5-epi-Valiolone 7-phosphate <=> 5-epi-Valiolone 7-phosphate (R11081, EC 5.1.3.35). Catalysed by 2-epi-5-epi-valiolone 7-phosphate 2-epimerase: RvVAR031_pl04700.
  D-Glucose 1-phosphate => dTDP-glucose. dTTP + D-Glucose 1-phosphate <=> Diphosphate + dTDP-glucose (R02328, EC 2.7.7.24). Catalysed by glucose-1-phosphate thymidylyltransferase: RvVAR031_14500.
  dTDP-glucose => dTDP-4-oxo-6-deoxy-D-glucose. dTDP-glucose <=> dTDP-4-oxo-6-deoxy-D-glucose + H2O (R06513, EC 4.2.1.46). Catalysed by dTDP-glucose 4,6-dehydratase: rffB (RvVAR031_14480).
